One subsystem of Model Exported from COBRA Toolbox (emilpaulitz/PCM), a genome-scale metabolic model of an organism or community that the file does not name: 3 reactions.

- H2O, water + Succinate semialdehyde + NAD+ + 0.44804 prot_standard -> NADH + Succinate + H+, proton in the chloroplast. succinate-semialdehyde:NAD+ oxidoreductase (EC 1.2.1.16, 1.2.1.24), no gene assigned. Evidence and GPR from Uniprot or BRENDA
- alpha-Ketoglutarate, 2-Oxoglutarate + H+, proton + 4-Aminobutanoate + 0.44804 prot_standard -> Glutamate + Succinate semialdehyde in the chloroplast. 4-aminobutanoate:2-oxoglutarate aminotransferase (EC 2.6.1.19), no gene assigned. Evidence and GPR from Uniprot or BRENDA
- Glutamate + Succinate semialdehyde + 0.44804 prot_standard -> alpha-Ketoglutarate, 2-Oxoglutarate + H+, proton + 4-Aminobutanoate in the chloroplast. 4-aminobutanoate:2-oxoglutarate aminotransferase (reversible) (EC 2.6.1.19), no gene assigned. Evidence and GPR from Uniprot or BRENDA

Subsystem: MetaCyc:4-aminobutanoate degradation I